One subsystem of AGORA2 Clostridium perfringens str 13, a genome-scale metabolic model of Clostridium perfringens str 13, version 2.01: 9 reactions and 9 genes.

- 4-Hydroxybutanoate + Nicotinamide adenine dinucleotide <-> proton + Nicotinamide adenine dinucleotide - reduced + Succinic semialdehyde in the cytosol. 4-Hydroxybutanoate:NAD+ oxidoreductase (EC 1.1.1.61), encoded by CPE_RS03085 or WP_003450095.1.
- Acetoacetate <-> 3-Butynoate + Water in the cytosol. Acetoacetate hydro-lyase, encoded by WP_003477612.1.
- crotonoyl-CoA(4-) + proton + Nicotinamide adenine dinucleotide - reduced -> Butanoyl-CoA + Nicotinamide adenine dinucleotide in the cytosol. acyl-CoA dehydrogenase (butanoyl-CoA), encoded by CPE_RS00860 or CPE_RS11930.
- crotonoyl-CoA(4-) + Oxidized ferredoxin + 2 proton + 2 Nicotinamide adenine dinucleotide - reduced <-> Butanoyl-CoA + Reduced ferredoxin + 2 Nicotinamide adenine dinucleotide in the cytosol. Conversion of crotonoyl-CoA to butyryl-CoA by Bcd-Etf complex, no gene assigned.
- Butanoyl-CoA + hydrogenphosphate <-> Butanoyl phosphate + Coenzyme A in the cytosol. Phosphate butyryltransferase (EC 2.3.1.19), no gene assigned.
- ATP + Butyrate <-> ADP + Butanoyl phosphate in the cytosol. Butyrate kinase, reversible (EC 2.7.2.7), encoded by WP_011010889.1 or CPE_RS12205.
- Reduced ferredoxin [cytosol] + Nicotinamide adenine dinucleotide [cytosol] <-> Oxidized ferredoxin [cytosol] + proton [extracellular space] + Nicotinamide adenine dinucleotide - reduced [cytosol]. Ferredoxin:NAD oxidoreductase, generating a proton motive force (EC 1.18.1.3), no gene assigned.
- Acetoacetyl-CoA + proton + Nicotinamide adenine dinucleotide phosphate - reduced -> (S)-3-hydroxybutanoyl-CoA(4-) + Nicotinamide adenine dinucleotide phosphate in the cytosol. acetoacetyl-CoA reductase reversible, encoded by (I6G60_RS03715 [WP_003454476.1] or CPE_RS11915) or (I6G60_RS03715 [WP_003454476.1] or CPE_RS11915).
- (S)-3-hydroxybutanoyl-CoA(4-) <-> (R)-3-hydroxybutanoyl-CoA(4-) in the cytosol. (S)-3-Hydroxybutanoyl-coa[c] 3-epimerase (EC 5.1.2.3), no gene assigned.

Genes: CPE_RS03085, WP_003450095.1, WP_003477612.1, CPE_RS00860, CPE_RS11930, WP_011010889.1, CPE_RS12205, I6G60_RS03715, CPE_RS11915

Subsystem: Butanoate metabolism